One subsystem of reduced_model_S2 (LewisLabUCSD/iCHO3K), a genome-scale metabolic model of an organism or community that the file does not name: 20 reactions and 7 genes.

reaction | equation | compartment | EC | gene rule | PMID
Sulfide:quinone oxidoreductase, mitochondrial | 2 proton + ubiquinone-10 + reduced glutathione + hydrosulfide -> ubiquinol-10 + s-sulfanylglutathione | mitochondrion | - | Sqor | -
Sulfide:quinone oxidoreductase, mitochondrial | ubiquinone-10 + hydrosulfide + hydrogen cyanide -> ubiquinol-10 + thiocyanate | mitochondrion | - | Sqor | -
3,4 Hydroxyphenyl lactate formation | proton + nicotinamide adenine dinucleotide - reduced + 3-(4-hydroxyphenyl)pyruvate -> nicotinamide adenine dinucleotide + 3 4 hydroxyphenyl lactate c9h9o4 | mitochondrion | 1.1.1.222, 1.1.1.237 | Mdh2 | -
4-hydroxycinnamate formation | 3 4 hydroxyphenyl lactate c9h9o4 -> h2o + 4-Coumarate | mitochondrion | 4.2.1.- | - | -
p-coumaroyl-CoA formation | coenzyme a + atp c10h12n5o13p3 + 4-Coumarate -> amp c10h12n5o7p + diphosphate + p coumaroyl coa c30h38n7o18p3s1 | mitochondrion | 6.2.1.12 | - | -
4-hydroxybenzoyl-CoA formation | h2o + coenzyme a + nicotinamide adenine dinucleotide + p coumaroyl coa c30h38n7o18p3s1 -> acetyl-coa + proton + nicotinamide adenine dinucleotide - reduced + 4 hydroxybenoyl coa c28h36n7o18p3s | mitochondrion | - | - | -
4-hydroxybenzoate formation | h2o + 4 hydroxybenoyl coa c28h36n7o18p3s -> coenzyme a + proton + 4-hydroxybenzoate | mitochondrion | 3.1.2.23 | - | -
Hydroxybenzoate Decaprenyltransferase | all trans decaprenyl diphosphate + 4-hydroxybenzoate -> diphosphate + 3-decaprenyl-4-hydroxybenzoate | mitochondrion | 2.5.1.39 | Coq2 | -
Hydroxylation of 3-Decaprenyl-4-hydroxybenzoate (NADH) | proton + nicotinamide adenine dinucleotide - reduced + o2 + 3-decaprenyl-4-hydroxybenzoate -> h2o + nicotinamide adenine dinucleotide + 3-decaprenyl-4,5-dihdydroxybenzoate | mitochondrion | - | Coq6 | -
dihydroxydecaprenylbenzoate methyltransferase | s-adenosyl-l-methionine + 3-decaprenyl-4,5-dihdydroxybenzoate -> proton + s-adenosyl-l-homocysteine + 3-decaprenyl-4-hydroxy-5-methoxybenzoate | mitochondrion | - | Coq3 | -
3-Decaprenyl-4-hydroxy-5-methoxybenzoate decarboxylation | proton + 3-decaprenyl-4-hydroxy-5-methoxybenzoate -> co2 + 2-decaprenyl-6-methoxyphenol | mitochondrion | 4.1.1 | - | -
Ubiquinone biosynthesis monooxgenase COQ6 | o2 + 2-decaprenyl-6-methoxyphenol -> h2o + 2-decaprenyl-6-methoxy-1,4-benzoquinone | mitochondrion | - | Coq6 | -
Ubiquinone biosynthesis methyltransferase COQ5 | s-adenosyl-l-methionine + 2-decaprenyl-6-methoxy-1,4-benzoquinone -> proton + s-adenosyl-l-homocysteine + 2-decaprenyl-3-methyl-6-methoxy-1,4-benzoquinone | mitochondrion | - | Coq5 | -
Ubiquinone biosynthesis COQ7 | proton + o2 + nicotinamide adenine dinucleotide phosphate - reduced + 2-decaprenyl-3-methyl-6-methoxy-1,4-benzoquinone -> h2o + nicotinamide adenine dinucleotide phosphate + 2-decaprenyl-3-methyl-5-hydroxy-6-methoxy-1,4-benzoquinone | mitochondrion | - | Coq7 | -
methyltransferase COQ3 | s-adenosyl-l-methionine + 2-decaprenyl-3-methyl-5-hydroxy-6-methoxy-1,4-benzoquinone -> proton + ubiquinone-10 + s-adenosyl-l-homocysteine | mitochondrion | - | Coq3 | -
HMR 6907 | 3 proton + o2 + nicotinamide adenine dinucleotide phosphate - reduced + 2-decaprenyl-6-methoxyphenol -> h2o + nicotinamide adenine dinucleotide phosphate + 2-methoxy-6-all trans-decaprenyl-2-methoxy-1,4-benzoquinol | mitochondrion | - | Coq6 | -
2-Methoxy-6-Polyprenyl-1, 4-Benzoquinol Methylase | s-adenosyl-l-methionine + 2-methoxy-6-all trans-decaprenyl-2-methoxy-1,4-benzoquinol -> proton + s-adenosyl-l-homocysteine + 6-methoxy-3-methyl-2-all-trans-decaprenyl-1,4-benzoquinol | mitochondrion | - | Coq5 | -
HMR 6909 | proton + o2 + nicotinamide adenine dinucleotide phosphate - reduced + 6-methoxy-3-methyl-2-all-trans-decaprenyl-1,4-benzoquinol -> h2o + nicotinamide adenine dinucleotide phosphate + 3-demethylubiquinol-10 | mitochondrion | - | Coq7 | -
3-Demethylubiquinol 3-O-Methyltransferase | s-adenosyl-l-methionine + 3-demethylubiquinol-10 -> 3 proton + ubiquinol-10 + s-adenosyl-l-homocysteine | mitochondrion | - | Coq3 | -
Hydroxylation of 3-Decaprenyl-4-hydroxybenzoate (NADPH) | proton + o2 + nicotinamide adenine dinucleotide phosphate - reduced + 3-decaprenyl-4-hydroxybenzoate -> h2o + nicotinamide adenine dinucleotide phosphate + 3-decaprenyl-4,5-dihdydroxybenzoate | mitochondrion | - | Coq6 | -

Subsystem: UBIQUINONE AND OTHER TERPENOID-QUINONE SYNTHESIS